KBase model GCF_001281465.1: Glycerophospholipid metabolism
Organism: Cupriavidus gilardii CR3
104 reactions and 18 genes.
The model file names no subsystems; reactions are grouped by the subsystem or pathway that their identifiers have in BiGG, VMH, KEGG or MetaCyc, so a group may be only a fragment of its pathway.

reaction | equation | compartment | EC | gene rule | PMID
Lysophospholipase L1 (2-acylglycerophosphoethanolamine, n-C16:1) (periplasm) | H2O + 1-Acyl-sn-glycero-3-phosphoethanolamine hexadec-9-enoyl <=> H+ + Glycerophosphoethanolamine + hexadecenoate | cytosol | 3.1.1.5 | CR3_RS15145 | -
Lysophospholipase L2 (2-acylglycerophosphoethanolamine, n-C12:0) | H2O + 2-Acyl-sn-glycero-3-phosphoethanolamine dodecanoyl <=> H+ + Glycerophosphoethanolamine + ddca | cytosol | 3.1.1.5 | CR3_RS15145 | -
Lysophospholipase L1 (2-acylglycerophosphoethanolamine, n-C18:1) (periplasm) | H2O + L-2-Lysophosphatidylethanolamine <=> H+ + Glycerophosphoethanolamine + octadecenoate | cytosol | 3.1.1.5 | CR3_RS15145 | -
Lysophospholipase L2 (2-acylglycerophosphoethanolamine, n-C16:0) | H2O + 2-Acyl-sn-glycero-3-phosphoethanolamine (n-C16:0) <=> H+ + Palmitate + Glycerophosphoethanolamine | cytosol | 3.1.1.5 | CR3_RS15145 | -
Lysophospholipase L1 (2-acylglycerophosphotidate, n-C16:0) (periplasm) | H2O + 1-hexadecanoyl-sn-glycerol 3-phosphate <=> 2 H+ + Glycerol-3-phosphate + Palmitate | cytosol | 3.1.1.5 | CR3_RS15145 | -
Lysophospholipase L2 (2-acylglycerophosphotidate, n-C12:0) | H2O + 2-dodecanoyl-sn-glycerol 3-phosphate <=> 2 H+ + Glycerol-3-phosphate + ddca | cytosol | 3.1.1.5 | CR3_RS15145 | -
Lysophospholipase L1 (2-acylglycerophosphotidate, n-C12:0) (periplasm) | H2O + 1-dodecanoyl-sn-glycerol 3-phosphate <=> H+ + Glycerol-3-phosphate + ddca | cytosol | 3.1.1.5 | CR3_RS15145 | -
Lysophospholipase L2 (2-acylglycerophosphotidate, n-C18:1) | H2O + 2-octadec-11-enoyl-sn-glycerol 3-phosphate <=> 2 H+ + Glycerol-3-phosphate + octadecenoate | cytosol | 3.1.1.5 | CR3_RS15145 | -
Lysophospholipase L1 (2-acylglycerophosphotidate, n-C18:1) (periplasm) | H2O + 1-octadec-11-enoyl-sn-glycerol 3-phosphate <=> 2 H+ + Glycerol-3-phosphate + octadecenoate | cytosol | 3.1.1.5 | CR3_RS15145 | -
sn-Glycerol-3-phosphate:NADP+ 2-oxidoreductase | NADP + Glycerol-3-phosphate <=> NADPH + H+ + Glycerone-phosphate | cytosol | 1.1.1.94 | CR3_RS01445 | -
sn-Glycerol-3-phosphate:NAD+ 2-oxidoreductase | NAD + Glycerol-3-phosphate <=> NADH + H+ + Glycerone-phosphate | cytosol | 1.1.1.8, 1.1.1.94 | CR3_RS01445 | -
glycerol-3-phosphate acyltransferase (C18:0) | H+ + Glycerol-3-phosphate + Octadecanoyl-ACP => ACP + 1-octadecanoyl-sn-glycerol 3-phosphate | cytosol | 2.3.1.15 | CR3_RS11220 and CR3_RS09995 | -
Lysophospholipase L1 (2-acylglycerophosphotidate, n-C18:0) (periplasm) | H2O + 1-octadecanoyl-sn-glycerol 3-phosphate <=> H+ + Glycerol-3-phosphate + ocdca | cytosol | 3.1.1.5 | CR3_RS15145 | -
Phosphatidylglycerol synthase (n-C16:0) | Glycerol-3-phosphate + CDP-1,2-dihexadecanoylglycerol <=> CMP + Phosphatidylglycerophosphate dihexadecanoyl | cytosol | 2.7.8.5 | CR3_RS09885 and CR3_RS20810 | -
phosphatidylglycerol phosphate phosphatase (n-C16:0) | H2O + Phosphatidylglycerophosphate dihexadecanoyl => Phosphate + H+ + Phosphatidylglycerol dihexadecanoyl | cytosol | 3.1.3.27 | CR3_RS12535 | -
Phosphatidylglycerol synthase (n-C18:1) | Glycerol-3-phosphate + CDP-1,2-dioctadec-11-enoylglycerol <=> CMP + Phosphatidylglycerophosphate dioctadec-11-enoyl | cytosol | 2.7.8.5 | CR3_RS09885 and CR3_RS20810 | -
phosphatidylglycerol phosphate phosphatase (n-C18:1) | H2O + Phosphatidylglycerophosphate dioctadec-11-enoyl => Phosphate + H+ + Phosphatidylglycerol dioctadec-11-enoyl | cytosol | 3.1.3.27 | CR3_RS12535 | -
Lysophospholipase L2 (2-acylglycerophosphotidate, n-C18:0) | H2O + 2-octadecanoyl-sn-glycerol 3-phosphate <=> 2 H+ + Glycerol-3-phosphate + ocdca | cytosol | 3.1.1.5 | CR3_RS15145 | -
Lysophospholipase L2 (2-acylglycerophosphotidate, n-C16:1) | H2O + 2-hexadec-9-enoyl-sn-glycerol 3-phosphate <=> 2 H+ + Glycerol-3-phosphate + hexadecenoate | cytosol | 3.1.1.5 | CR3_RS15145 | -
glycerol-3-phosphate acyltransferase (C12:0) | Glycerol-3-phosphate + Dodecanoyl-ACP => ACP + 1-dodecanoyl-sn-glycerol 3-phosphate | cytosol | 2.3.1.15 | CR3_RS11220 and CR3_RS09995 | -
1-tetradecanoyl-sn-glycerol 3-phosphate O-acyltransferase (n-C12:0) | H+ + Dodecanoyl-ACP + 1-dodecanoyl-sn-glycerol 3-phosphate => ACP + 1,2-didodecanoyl-sn-glycerol 3-phosphate | cytosol | 2.3.1.51 | CR3_RS02635 and CR3_RS20790 | -
CDP-diacylglycerol synthetase (n-C12:0) | CTP + 1,2-didodecanoyl-sn-glycerol 3-phosphate <=> PPi + H+ + CDP-1,2-didodecanoylglycerol | cytosol | 2.7.7.41 | CR3_RS06240 and CR3_RS20785 | -
Phosphatidylserine syntase (n-C12:0) | L-Serine + CDP-1,2-didodecanoylglycerol => CMP + 2 H+ + phosphatidylserine didodecanoyl | cytosol | 2.7.8.8 | CR3_RS04525 | -
Phosphatidylserine decarboxylase (n-C12:0) | 2 H+ + phosphatidylserine didodecanoyl <=> CO2 + phosphatidylethanolamine didodecanoyl | cytosol | 4.1.1.65 | CR3_RS04520 and CR3_RS20495 | -
Phosphatidylglycerol synthase (n-C12:0) | Glycerol-3-phosphate + CDP-1,2-didodecanoylglycerol <=> CMP + Phosphatidylglycerophosphate didodecanoyl | cytosol | 2.7.8.5 | CR3_RS09885 and CR3_RS20810 | -
phosphatidylglycerol phosphate phosphatase (n-C14:0) | H2O + Phosphatidylglycerophosphate didodecanoyl => Phosphate + H+ + Phosphatidylglycerol didodecanoyl | cytosol | 3.1.3.27 | CR3_RS12535 | -
diacylglycerol kinase (n-C12:0) | ATP + 1,2-Diacyl-sn-glycerol didodecanoyl <=> ADP + 1,2-didodecanoyl-sn-glycerol 3-phosphate | cytosol | 2.7.1.107 | CR3_RS04465 | -
Phosphatidylglycerol synthase (n-C18:0) | Glycerol-3-phosphate + CDP-1,2-dioctadecanoylglycerol <=> CMP + Phosphatidylglycerophosphate dioctadecanoyl | cytosol | 2.7.8.5 | CR3_RS09885 and CR3_RS20810 | -
phosphatidylglycerol phosphate phosphatase (n-C18:0) | H2O + Phosphatidylglycerophosphate dioctadecanoyl => Phosphate + H+ + Phosphatidylglycerol dioctadecanoyl | cytosol | 3.1.3.27 | CR3_RS12535 | -
Lysophospholipase L2 (2-acylglycerophosphotidate, n-C16:0) | H2O + 2-hexadecanoyl-sn-glycerol 3-phosphate <=> 2 H+ + Glycerol-3-phosphate + Palmitate | cytosol | 3.1.1.5 | CR3_RS15145 | -
glycerol-3-phosphate acyltransferase (C14:0) | Glycerol-3-phosphate + Myristoyl-ACP => ACP + 1-tetradecanoyl-sn-glycerol 3-phosphate | cytosol | 2.3.1.15 | CR3_RS11220 and CR3_RS09995 | -
1-tetradecanoyl-sn-glycerol 3-phosphate O-acyltransferase (n-C14:0) | H+ + Myristoyl-ACP + 1-tetradecanoyl-sn-glycerol 3-phosphate => ACP + 1,2-ditetradecanoyl-sn-glycerol 3-phosphate | cytosol | 2.3.1.51 | CR3_RS02635 and CR3_RS20790 | -
CDP-diacylglycerol synthetase (n-C14:0) | CTP + 1,2-ditetradecanoyl-sn-glycerol 3-phosphate <=> PPi + H+ + CDP-1,2-ditetradecanoylglycerol | cytosol | 2.7.7.41 | CR3_RS06240 and CR3_RS20785 | -
Phosphatidylserine syntase (n-C14:0) | L-Serine + CDP-1,2-ditetradecanoylglycerol => CMP + 2 H+ + phosphatidylserine ditetradecanoyl | cytosol | 2.7.8.8 | CR3_RS04525 | -
Phosphatidylserine decarboxylase (n-C14:0) | 2 H+ + phosphatidylserine ditetradecanoyl <=> CO2 + phosphatidylethanolamine ditetradecanoyl | cytosol | 4.1.1.65 | CR3_RS04520 and CR3_RS20495 | -
Phosphatidylglycerol synthase (n-C14:0) | Glycerol-3-phosphate + CDP-1,2-ditetradecanoylglycerol <=> CMP + Phosphatidylglycerophosphate ditetradecanoyl | cytosol | 2.7.8.5 | CR3_RS09885 and CR3_RS20810 | -
phosphatidylglycerol phosphate phosphatase (n-C14:0) | H2O + Phosphatidylglycerophosphate ditetradecanoyl => Phosphate + H+ + Phosphatidylglycerol ditetradecanoyl | cytosol | 3.1.3.27 | CR3_RS12535 | -
diacylglycerol kinase (n-C14:0) | ATP + 1,2-Diacyl-sn-glycerol ditetradecanoyl <=> ADP + 1,2-ditetradecanoyl-sn-glycerol 3-phosphate | cytosol | 2.7.1.107 | CR3_RS04465 | -
Lysophospholipase L1 (2-acylglycerophosphotidate, n-C14:0) (periplasm) | H2O + 1-tetradecanoyl-sn-glycerol 3-phosphate <=> H+ + Glycerol-3-phosphate + Myristic acid | cytosol | 3.1.1.5 | CR3_RS15145 | -
glycerol-3-phosphate acyltransferase (C18:1) | 2 H+ + Glycerol-3-phosphate + Octadecenoyl-ACP => ACP + 1-octadec-11-enoyl-sn-glycerol 3-phosphate | cytosol | 2.3.1.15 | CR3_RS11220 and CR3_RS09995 | -
1-octadec-7-enoyl-sn-glycerol 3-phosphate O-acyltransferase (n-C18:1) | H+ + Octadecenoyl-ACP + 1-octadec-11-enoyl-sn-glycerol 3-phosphate => ACP + 1,2-dioctadec-11-enoyl-sn-glycerol 3-phosphate | cytosol | 2.3.1.51 | CR3_RS02635 and CR3_RS20790 | -
diacylglycerol kinase (n-C18:1) | ATP + 1,2-Diacyl-sn-glycerol dioctadec-11-enoyl <=> ADP + 1,2-dioctadec-11-enoyl-sn-glycerol 3-phosphate | cytosol | 2.7.1.107 | CR3_RS04465 | -
CDP-diacylglycerol synthetase (n-C18:1) | CTP + 1,2-dioctadec-11-enoyl-sn-glycerol 3-phosphate <=> PPi + H+ + CDP-1,2-dioctadec-11-enoylglycerol | cytosol | 2.7.7.41 | CR3_RS06240 and CR3_RS20785 | -
Phosphatidylserine syntase (n-C18:1) | L-Serine + CDP-1,2-dioctadec-11-enoylglycerol => CMP + 2 H+ + phosphatidylserine dioctadec-11-enoyl | cytosol | 2.7.8.8 | CR3_RS04525 | -
Phosphatidylserine decarboxylase (n-C18:1) | 2 H+ + phosphatidylserine dioctadec-11-enoyl <=> CO2 + phosphatidylethanolamine dioctadec-11-enoyl | cytosol | 4.1.1.65 | CR3_RS04520 and CR3_RS20495 | -
Phosphatidylglycerol synthase (n-C14:1) | Glycerol-3-phosphate + CDP-1,2-ditetradec-7-enoylglycerol <=> CMP + Phosphatidylglycerophosphate ditetradec-7-enoyl | cytosol | 2.7.8.5 | CR3_RS09885 and CR3_RS20810 | -
phosphatidylglycerol phosphate phosphatase (n-C14:1) | H2O + Phosphatidylglycerophosphate ditetradec-7-enoyl => Phosphate + H+ + Phosphatidylglycerol ditetradec-7-enoyl | cytosol | 3.1.3.27 | CR3_RS12535 | -
Lysophospholipase L2 (2-acylglycerophosphotidate, n-C14:0) | H2O + 2-tetradecanoyl-sn-glycerol 3-phosphate <=> 2 H+ + Glycerol-3-phosphate + Myristic acid | cytosol | 3.1.1.5 | CR3_RS15145 | -
glycerol-3-phosphate acyltransferase (C14:1) | 2 H+ + Glycerol-3-phosphate + Tetradecenoyl-ACP => ACP + 1-tetradec-7-enoyl-sn-glycerol 3-phosphate | cytosol | 2.3.1.15 | CR3_RS11220 and CR3_RS09995 | -
Lysophospholipase L1 (2-acylglycerophosphotidate, n-C14:1) (periplasm) | H2O + 1-tetradec-7-enoyl-sn-glycerol 3-phosphate => 2 H+ + Glycerol-3-phosphate + tetradecenoate | cytosol | 3.1.1.5 | CR3_RS15145 | -
glycerol-3-phosphate acyltransferase (C16:1) | 2 H+ + Glycerol-3-phosphate + Hexadecenoyl-ACP => ACP + 1-hexadec-9-enoyl-sn-glycerol 3-phosphate | cytosol | 2.3.1.15 | CR3_RS11220 and CR3_RS09995 | -
1-hexadec-7-enoyl-sn-glycerol 3-phosphate O-acyltransferase (n-C16:1) | H+ + Hexadecenoyl-ACP + 1-hexadec-9-enoyl-sn-glycerol 3-phosphate => ACP + 1,2-dihexadec-9-enoyl-sn-glycerol 3-phosphate | cytosol | 2.3.1.51 | CR3_RS02635 and CR3_RS20790 | -
CDP-diacylglycerol synthetase (n-C16:1) | CTP + 1,2-dihexadec-9-enoyl-sn-glycerol 3-phosphate <=> PPi + H+ + CDP-1,2-dihexadec-9-enoylglycerol | cytosol | 2.7.7.41 | CR3_RS06240 and CR3_RS20785 | -
Phosphatidylserine syntase (n-C16:1) | L-Serine + CDP-1,2-dihexadec-9-enoylglycerol => CMP + 2 H+ + phosphatidylserine dihexadec-9-enoyl | cytosol | 2.7.8.8 | CR3_RS04525 | -
Phosphatidylserine decarboxylase (n-C16:1) | 2 H+ + phosphatidylserine dihexadec-9-enoyl <=> CO2 + phosphatidylethanolamine dihexadec-9enoyl | cytosol | 4.1.1.65 | CR3_RS04520 and CR3_RS20495 | -
Phosphatidylglycerol synthase (n-C16:1) | Glycerol-3-phosphate + CDP-1,2-dihexadec-9-enoylglycerol <=> CMP + Phosphatidylglycerophosphate dihexadec-9-enoyl | cytosol | 2.7.8.5 | CR3_RS09885 and CR3_RS20810 | -
phosphatidylglycerol phosphate phosphatase (n-C16:1) | H2O + Phosphatidylglycerophosphate dihexadec-9-enoyl => Phosphate + H+ + Phosphatidylglycerol dihexadec-9-enoyl | cytosol | 3.1.3.27 | CR3_RS12535 | -
diacylglycerol kinase (n-C16:1) | ATP + 1,2-Diacyl-sn-glycerol dihexadec-9-enoyl <=> ADP + 1,2-dihexadec-9-enoyl-sn-glycerol 3-phosphate | cytosol | 2.7.1.107 | CR3_RS04465 | -
Lysophospholipase L1 (2-acylglycerophosphotidate, n-C16:1) (periplasm) | H2O + 1-hexadec-9-enoyl-sn-glycerol 3-phosphate <=> 2 H+ + Glycerol-3-phosphate + hexadecenoate | cytosol | 3.1.1.5 | CR3_RS15145 | -
glycerol-3-phosphate acyltransferase (C16:0) | 2 H+ + Glycerol-3-phosphate + Palmitoyl-ACP => ACP + 1-hexadecanoyl-sn-glycerol 3-phosphate | cytosol | 2.3.1.15 | CR3_RS11220 and CR3_RS09995 | -
1-hexadecanoyl-sn-glycerol 3-phosphate O-acyltransferase (n-C16:0) | H+ + Palmitoyl-ACP + 1-hexadecanoyl-sn-glycerol 3-phosphate => ACP + 1,2-dihexadecanoyl-sn-glycerol 3-phosphate | cytosol | 2.3.1.51 | CR3_RS02635 and CR3_RS20790 | -
diacylglycerol kinase (n-C16:0) | ATP + 1,2-Diacyl-sn-glycerol dihexadecanoyl <=> ADP + 1,2-dihexadecanoyl-sn-glycerol 3-phosphate | cytosol | 2.7.1.107 | CR3_RS04465 | -
CDP-diacylglycerol synthetase (n-C16:0) | CTP + 1,2-dihexadecanoyl-sn-glycerol 3-phosphate <=> PPi + H+ + CDP-1,2-dihexadecanoylglycerol | cytosol | 2.7.7.41 | CR3_RS06240 and CR3_RS20785 | -
Phosphatidylserine syntase (n-C16:0) | L-Serine + CDP-1,2-dihexadecanoylglycerol => CMP + 2 H+ + phosphatidylserine dihexadecanoyl | cytosol | 2.7.8.8 | CR3_RS04525 | -
Phosphatidylserine decarboxylase (n-C16:0) | 2 H+ + phosphatidylserine dihexadecanoyl <=> CO2 + phosphatidylethanolamine dihexadecanoyl | cytosol | 4.1.1.65 | CR3_RS04520 and CR3_RS20495 | -
Lysophospholipase L1 (2-acylglycerophosphoglycerol, n-C16:1) (periplasm) | H2O + 1-Acyl-sn-glycero-3-phosphoglycerol hexadec-9-enoyl <=> H+ + Glycerophosphoglycerol + hexadecenoate | cytosol | 3.1.1.5 | CR3_RS15145 | -
Glycerophosphodiester phosphodiesterase (Glycerophosphoglycerol) | H2O + Glycerophosphoglycerol => H+ + Glycerol-3-phosphate + Glycerol | cytosol | 3.1.4.46 | CR3_RS08920 and CR3_RS11665 | -
Lysophospholipase L2 (2-acylglycerophosphoglycerol, n-C12:0) | H2O + 2-Acyl-sn-glycero-3-phosphoglycerol dodecanoyl <=> H+ + ddca + Glycerophosphoglycerol | cytosol | 3.1.1.5 | CR3_RS15145 | -
Lysophospholipase L1 (2-acylglycerophosphoethanolamine, n-C12:0) (periplasm) | H2O + 1-Acyl-sn-glycero-3-phosphoethanolamine dodecanoyl <=> H+ + Glycerophosphoethanolamine + ddca | cytosol | 3.1.1.5 | CR3_RS15145 | -
Lysophospholipase L2 (2-acylglycerophosphoethanolamine, n-C18:1) | H2O + 2-Acyl-sn-glycero-3-phosphoethanolamine octadec-11-enoyl <=> H+ + Glycerophosphoethanolamine + octadecenoate | cytosol | 3.1.1.5 | CR3_RS15145 | -
Lysophospholipase L2 (2-acylglycerophosphoethanolamine, n-C14:0) | H2O + 2-Acyl-sn-glycero-3-phosphoethanolamine tetradecanoyl <=> H+ + Glycerophosphoethanolamine + Myristic acid | cytosol | 3.1.1.5 | CR3_RS15145 | -
Lysophospholipase L2 (2-acylglycerophosphoethanolamine, n-C18:0) | H2O + 2-Acyl-sn-glycero-3-phosphoethanolamine (n-C18:0) <=> H+ + Glycerophosphoethanolamine + ocdca | cytosol | 3.1.1.5 | CR3_RS15145 | -
Lysophospholipase L1 (2-acylglycerophosphoethanolamine, n-C14:0) (periplasm) | H2O + 1-Acyl-sn-glycero-3-phosphoethanolamine tetradecanoyl <=> H+ + Glycerophosphoethanolamine + Myristic acid | cytosol | 3.1.1.5 | CR3_RS15145 | -
sn-Glycero-3-phosphoethanolamine glycerophosphohydrolase | H2O + Glycerophosphoethanolamine => H+ + Glycerol-3-phosphate + Aminoethanol | cytosol | 3.1.4.2, 3.1.4.46 | CR3_RS08920 and CR3_RS11665 | -
ethanolamine ammonia-lyase (acetaldehyde-forming) | Aminoethanol => NH3 + Acetaldehyde | cytosol | 4.3.1.7 | CR3_RS16475 | -
Lysophospholipase L1 (2-acylglycerophosphoethanolamine, n-C16:0) (periplasm) | H2O + 1-Acyl-sn-glycero-3-phosphoethanolamine hexadecanoyl <=> H+ + Palmitate + Glycerophosphoethanolamine | cytosol | 3.1.1.5 | CR3_RS15145 | -
Lysophospholipase L1 (2-acylglycerophosphoglycerol, n-C16:0) (periplasm) | H2O + 1-Acyl-sn-glycero-3-phosphoglycerol hexadecanoyl <=> H+ + Palmitate + Glycerophosphoglycerol | cytosol | 3.1.1.5 | CR3_RS15145 | -
Lysophospholipase L2 (2-acylglycerophosphoglycerol, n-C16:0) | H2O + 2-Acyl-sn-glycero-3-phosphoglycerol hexadecanoyl <=> H+ + Palmitate + Glycerophosphoglycerol | cytosol | 3.1.1.5 | CR3_RS15145 | -
Lysophospholipase L1 (2-acylglycerophosphoglycerol, n-C18:0) (periplasm) | H2O + 1-Acyl-sn-glycero-3-phosphoglycerol octadecanoyl <=> H+ + ocdca + Glycerophosphoglycerol | cytosol | 3.1.1.5 | CR3_RS15145 | -
Lysophospholipase L2 (2-acylglycerophosphoglycerol, n-C18:0) | H2O + 2-Acyl-sn-glycero-3-phosphoglycerol octadecanoyl <=> H+ + ocdca + Glycerophosphoglycerol | cytosol | 3.1.1.5 | CR3_RS15145 | -
Lysophospholipase L1 (2-acylglycerophosphoglycerol, n-C14:1) (periplasm) | H2O + 1-Acyl-sn-glycero-3-phosphoglycerol tetradec-7-enoyl <=> H+ + Glycerophosphoglycerol + tetradecenoate | cytosol | 3.1.1.5 | CR3_RS15145 | -
Lysophospholipase L2 (2-acylglycerophosphoglycerol, n-C14:0) | H2O + 2-Acyl-sn-glycero-3-phosphoglycerol tetradecanoyl <=> H+ + Glycerophosphoglycerol + Myristic acid | cytosol | 3.1.1.5 | CR3_RS15145 | -
Lysophospholipase L2 (2-acylglycerophosphoglycerol, n-C18:1) | H2O + 2-Acyl-sn-glycero-3-phosphoglycerol octadec-11-enoyl <=> H+ + Glycerophosphoglycerol + octadecenoate | cytosol | 3.1.1.5 | CR3_RS15145 | -
Lysophospholipase L1 (2-acylglycerophosphoglycerol, n-C12:0) (periplasm) | H2O + 1-Acyl-sn-glycero-3-phosphoglycerol dodecanoyl <=> H+ + ddca + Glycerophosphoglycerol | cytosol | 3.1.1.5 | CR3_RS15145 | -
Lysophospholipase L1 (2-acylglycerophosphoglycerol, n-C14:0) (periplasm) | H2O + 1-Acyl-sn-glycero-3-phosphoglycerol tetradecanoyl <=> H+ + Glycerophosphoglycerol + Myristic acid | cytosol | 3.1.1.5 | CR3_RS15145 | -
Lysophospholipase L1 (2-acylglycerophosphoglycerol, n-C18:1) (periplasm) | H2O + 1-Acyl-sn-glycero-3-phosphoglycerol octadec-11-enoyl <=> H+ + Glycerophosphoglycerol + octadecenoate | cytosol | 3.1.1.5 | CR3_RS15145 | -
Lysophospholipase L2 (2-acylglycerophosphoglycerol, n-C16:1) | H2O + 2-Acyl-sn-glycero-3-phosphoglycerol hexadec-9-enoyl <=> H+ + Glycerophosphoglycerol + hexadecenoate | cytosol | 3.1.1.5 | CR3_RS15145 | -
Lysophospholipase L2 (2-acylglycerophosphoethanolamine, n-C16:1) | H2O + 2-Acyl-sn-glycero-3-phosphoethanolamine hexadec-9-enoyl <=> H+ + Glycerophosphoethanolamine + hexadecenoate | cytosol | 3.1.1.5 | CR3_RS15145 | -
Lysophospholipase L1 (2-acylglycerophosphoethanolamine, n-C14:1) (periplasm) | H2O + 1-Acyl-sn-glycero-3-phosphoethanolamine tetradec-7-enoyl <=> H+ + Glycerophosphoethanolamine + tetradecenoate | cytosol | 3.1.1.5 | CR3_RS15145 | -
1-tetradec-7-enoyl-sn-glycerol 3-phosphate O-acyltransferase (n-C14:1) | H+ + Tetradecenoyl-ACP + 1-tetradec-7-enoyl-sn-glycerol 3-phosphate => ACP + 1,2-ditetradec-7-enoyl-sn-glycerol 3-phosphate | cytosol | 2.3.1.51 | CR3_RS02635 and CR3_RS20790 | -
diacylglycerol kinase (n-C14:1) | ATP + 1,2-Diacyl-sn-glycerol ditetradec-7-enoyl <=> ADP + 1,2-ditetradec-7-enoyl-sn-glycerol 3-phosphate | cytosol | 2.7.1.107 | CR3_RS04465 | -
CDP-diacylglycerol synthetase (n-C14:1) | CTP + 1,2-ditetradec-7-enoyl-sn-glycerol 3-phosphate <=> PPi + H+ + CDP-1,2-ditetradec-7-enoylglycerol | cytosol | 2.7.7.41 | CR3_RS06240 and CR3_RS20785 | -
Phosphatidylserine syntase (n-C14:1) | L-Serine + CDP-1,2-ditetradec-7-enoylglycerol => CMP + 2 H+ + phosphatidylserine ditetradec-7-enoyl | cytosol | 2.7.8.8 | CR3_RS04525 | -
Phosphatidylserine decarboxylase (n-C14:1) | 2 H+ + phosphatidylserine ditetradec-7-enoyl <=> CO2 + phosphatidylethanolamine ditetradec-7-enoyl | cytosol | 4.1.1.65 | CR3_RS04520 and CR3_RS20495 | -
1-octadecanoyl-sn-glycerol 3-phosphate O-acyltransferase (n-C18:0) | 2 H+ + Octadecanoyl-ACP + 1-octadecanoyl-sn-glycerol 3-phosphate => ACP + 1,2-dioctadecanoyl-sn-glycerol 3-phosphate | cytosol | 2.3.1.51 | CR3_RS02635 and CR3_RS20790 | -
CDP-diacylglycerol synthetase (n-C18:0) | CTP + 1,2-dioctadecanoyl-sn-glycerol 3-phosphate <=> PPi + H+ + CDP-1,2-dioctadecanoylglycerol | cytosol | 2.7.7.41 | CR3_RS06240 and CR3_RS20785 | -
Phosphatidylserine syntase (n-C18:0) | L-Serine + CDP-1,2-dioctadecanoylglycerol => CMP + 2 H+ + phosphatidylserine dioctadecanoyl | cytosol | 2.7.8.8 | CR3_RS04525 | -
Phosphatidylserine decarboxylase (n-C18:0) | 2 H+ + phosphatidylserine dioctadecanoyl <=> CO2 + phosphatidylethanolamine dioctadecanoyl | cytosol | 4.1.1.65 | CR3_RS04520 and CR3_RS20495 | -
diacylglycerol kinase (n-C18:0) | ATP + 1,2-Diacyl-sn-glycerol dioctadecanoyl <=> ADP + 1,2-dioctadecanoyl-sn-glycerol 3-phosphate | cytosol | 2.7.1.107 | CR3_RS04465 | -
sn-Glycero-3-phosphocholine glycerophosphohydrolase | H2O + Glycerophosphocholine => H+ + Glycerol-3-phosphate + Choline | cytosol | 3.1.4.2, 3.1.4.46 | CR3_RS08920 and CR3_RS11665 | -
Lysophospholipase L2 (2-acylglycerophosphoglycerol, n-C14:1) | H2O + 2-Acyl-sn-glycero-3-phosphoglycerol tetradec-7-enoyl => H+ + Glycerophosphoglycerol + tetradecenoate | cytosol | 3.1.1.5 | CR3_RS15145 | -
Lysophospholipase L2 (2-acylglycerophosphoethanolamine, n-C14:1) | H2O + 2-Acyl-sn-glycero-3-phosphoethanolamine tetradec-7-enoyl => H+ + Glycerophosphoethanolamine + tetradecenoate | cytosol | 3.1.1.5 | CR3_RS15145 | -
Lysophospholipase L1 (2-acylglycerophosphoethanolamine, n-C18:0) (periplasm) | H2O + H+ + L-2-Lysophosphatidylethanolamine => Glycerophosphoethanolamine + ocdca | cytosol | 3.1.1.5 | CR3_RS15145 | -
Lysophospholipase L2 (2-acylglycerophosphotidate, n-C14:1) | H2O + 2-tetradec-7-enoyl-sn-glycerol 3-phosphate => 2 H+ + Glycerol-3-phosphate + tetradecenoate | cytosol | 3.1.1.5 | CR3_RS15145 | -

Genes: CR3_RS15145, CR3_RS02635, CR3_RS20790, CR3_RS16475, CR3_RS04465, CR3_RS06240, CR3_RS20785, CR3_RS04525, CR3_RS08920, CR3_RS11665, CR3_RS04520, CR3_RS20495, CR3_RS12535, CR3_RS01445, CR3_RS11220, CR3_RS09995, CR3_RS09885, CR3_RS20810